One subsystem of bin16.mdl (vicru93/Community-scale-metabolic-modelling-in-AD), a genome-scale metabolic model of an organism or community that the file does not name: 15 reactions and 53 genes.
The model file names no subsystems; reactions are grouped by the subsystem or pathway that their identifiers have in BiGG, VMH, KEGG or MetaCyc, so a group may be only a fragment of its pathway.

- H2O + 2 ATP + CO2 + NH3 => 2 ADP + Phosphate + 3 H+ + Carbamoylphosphate in the cytosol. Carbon-dioxide:ammonia ligase (ADP-forming,carbamate-phosphorylating) (EC 6.3.4.16), encoded by bin16_IDBA_re-assembly_contigs.fa_assembly.RAST.CDS.41_mRNA and bin16_IDBA_re-assembly_contigs.fa_assembly.RAST.CDS.41.
- H2O + NAD + L-Alanine <=> NADH + NH3 + Pyruvate + H+ in the cytosol. L-Alanine:NAD+ oxidoreductase (deaminating) (EC 1.4.1.1), encoded by bin16_IDBA_re-assembly_contigs.fa_assembly.RAST.CDS.775_mRNA and bin16_IDBA_re-assembly_contigs.fa_assembly.RAST.CDS.775.
- H2O + O2 + L-Aspartate => NH3 + H2O2 + Oxaloacetate in the cytosol. L-Aspartic acid:oxygen oxidoreductase (deaminating) (EC 1.4.3.2, 1.4.3.16), encoded by bin16_IDBA_re-assembly_contigs.fa_assembly.RAST.CDS.373_mRNA and bin16_IDBA_re-assembly_contigs.fa_assembly.RAST.CDS.373.
- 2-Oxoglutarate + L-Aspartate <=> L-Glutamate + Oxaloacetate in the cytosol. L-Aspartate:2-oxoglutarate aminotransferase (EC 2.6.1.1), encoded by bin16_IDBA_re-assembly_contigs.fa_assembly.RAST.CDS.1220 and bin16_IDBA_re-assembly_contigs.fa_assembly.RAST.CDS.1220_mRNA and bin16_IDBA_re-assembly_contigs.fa_assembly.RAST.CDS.537 and bin16_IDBA_re-assembly_contigs.fa_assembly.RAST.CDS.537_mRNA and bin16_IDBA_re-assembly_contigs.fa_assembly.RAST.CDS.316_mRNA and bin16_IDBA_re-assembly_contigs.fa_assembly.RAST.CDS.1350 and bin16_IDBA_re-assembly_contigs.fa_assembly.RAST.CDS.316 and bin16_IDBA_re-assembly_contigs.fa_assembly.RAST.CDS.1350_mRNA.
- L-Glutamine + D-fructose-6-phosphate <=> L-Glutamate + D-Glucosamine phosphate in the cytosol. L-glutamine:D-fructose-6-phosphate isomerase (deaminating) (EC 2.6.1.16), encoded by bin16_IDBA_re-assembly_contigs.fa_assembly.RAST.CDS.858_mRNA and bin16_IDBA_re-assembly_contigs.fa_assembly.RAST.CDS.1304_mRNA and bin16_IDBA_re-assembly_contigs.fa_assembly.RAST.CDS.1304 and bin16_IDBA_re-assembly_contigs.fa_assembly.RAST.CDS.858.
- ATP + NH3 + L-Glutamate => ADP + Phosphate + L-Glutamine + H+ in the cytosol. L-Glutamate:ammonia ligase (ADP-forming) (EC 6.3.1.2), encoded by bin16_IDBA_re-assembly_contigs.fa_assembly.RAST.CDS.847 and bin16_IDBA_re-assembly_contigs.fa_assembly.RAST.CDS.847_mRNA.
- H2O + ATP + L-Aspartate + L-Glutamine => PPi + AMP + L-Glutamate + 2 H+ + L-Asparagine in the cytosol. L-aspartate:L-glutamine amido-ligase (AMP-forming) (EC 6.3.5.4), encoded by bin16_IDBA_re-assembly_contigs.fa_assembly.RAST.CDS.1703_mRNA and bin16_IDBA_re-assembly_contigs.fa_assembly.RAST.CDS.1703 and bin16_IDBA_re-assembly_contigs.fa_assembly.RAST.CDS.1529 and bin16_IDBA_re-assembly_contigs.fa_assembly.RAST.CDS.1529_mRNA and bin16_IDBA_re-assembly_contigs.fa_assembly.RAST.CDS.982_mRNA and bin16_IDBA_re-assembly_contigs.fa_assembly.RAST.CDS.982.
- H2O + NADP + L-Glutamate <=> NADPH + NH3 + 2-Oxoglutarate + H+ in the cytosol. L-Glutamate:NADP+ oxidoreductase (deaminating) (EC 1.4.1.3, 1.4.1.4), encoded by (bin16_IDBA_re-assembly_contigs.fa_assembly.RAST.CDS.1465 and bin16_IDBA_re-assembly_contigs.fa_assembly.RAST.CDS.1538_mRNA and bin16_IDBA_re-assembly_contigs.fa_assembly.RAST.CDS.1538 and bin16_IDBA_re-assembly_contigs.fa_assembly.RAST.CDS.1465_mRNA) or (bin16_IDBA_re-assembly_contigs.fa_assembly.RAST.CDS.825 and bin16_IDBA_re-assembly_contigs.fa_assembly.RAST.CDS.825_mRNA) or (bin16_IDBA_re-assembly_contigs.fa_assembly.RAST.CDS.824_mRNA and bin16_IDBA_re-assembly_contigs.fa_assembly.RAST.CDS.1289_mRNA and bin16_IDBA_re-assembly_contigs.fa_assembly.RAST.CDS.824 and bin16_IDBA_re-assembly_contigs.fa_assembly.RAST.CDS.1289).
- NADP + 2 L-Glutamate <=> NADPH + 2-Oxoglutarate + L-Glutamine + H+ in the cytosol. L-Glutamate:NADP+ oxidoreductase (transaminating) (EC 1.4.1.13), encoded by bin16_IDBA_re-assembly_contigs.fa_assembly.RAST.CDS.825 and bin16_IDBA_re-assembly_contigs.fa_assembly.RAST.CDS.1289_mRNA and bin16_IDBA_re-assembly_contigs.fa_assembly.RAST.CDS.824_mRNA and bin16_IDBA_re-assembly_contigs.fa_assembly.RAST.CDS.825_mRNA and bin16_IDBA_re-assembly_contigs.fa_assembly.RAST.CDS.824 and bin16_IDBA_re-assembly_contigs.fa_assembly.RAST.CDS.1289.
- H2O + L-Glutamine => NH3 + L-Glutamate in the cytosol. L-Glutamine amidohydrolase (EC 3.5.1.2, 6.3.5.4, 6.3.5.5, 3.5.1.38), encoded by bin16_IDBA_re-assembly_contigs.fa_assembly.RAST.CDS.118_mRNA and bin16_IDBA_re-assembly_contigs.fa_assembly.RAST.CDS.1661 and bin16_IDBA_re-assembly_contigs.fa_assembly.RAST.CDS.1164_mRNA and bin16_IDBA_re-assembly_contigs.fa_assembly.RAST.CDS.1164 and bin16_IDBA_re-assembly_contigs.fa_assembly.RAST.CDS.939 and bin16_IDBA_re-assembly_contigs.fa_assembly.RAST.CDS.118 and bin16_IDBA_re-assembly_contigs.fa_assembly.RAST.CDS.939_mRNA.
- H2O + L-Asparagine => NH3 + L-Aspartate in the cytosol. L-Asparagine amidohydrolase (EC 3.5.1.1, 3.5.1.38), encoded by bin16_IDBA_re-assembly_contigs.fa_assembly.RAST.CDS.1463 and bin16_IDBA_re-assembly_contigs.fa_assembly.RAST.CDS.1463_mRNA.
- ATP + NH3 + L-Aspartate => PPi + AMP + 2 H+ + L-Asparagine in the cytosol. L-Aspartate:ammonia ligase (AMP-forming) (EC 6.3.5.4, 6.3.1.1), encoded by bin16_IDBA_re-assembly_contigs.fa_assembly.RAST.CDS.1227 and bin16_IDBA_re-assembly_contigs.fa_assembly.RAST.CDS.1227_mRNA.
- L-Aspartate <=> D-Aspartate in the cytosol. aspartate racemase (EC 5.1.1.13), encoded by bin16_IDBA_re-assembly_contigs.fa_assembly.RAST.CDS.1911_mRNA and bin16_IDBA_re-assembly_contigs.fa_assembly.RAST.CDS.1911.
- ATP + L-Aspartate + Citrulline => PPi + AMP + 2 H+ + L-Argininosuccinate in the cytosol. L-Citrulline:L-aspartate ligase (AMP-forming) (EC 6.3.4.5), encoded by bin16_IDBA_re-assembly_contigs.fa_assembly.RAST.CDS.942_mRNA and bin16_IDBA_re-assembly_contigs.fa_assembly.RAST.CDS.942.
- L-Argininosuccinate <=> L-Arginine + Fumarate in the cytosol. 2-(Nomega-L-arginino)succinate arginine-lyase (fumarate-forming) (EC 4.3.2.1), encoded by bin16_IDBA_re-assembly_contigs.fa_assembly.RAST.CDS.120 and bin16_IDBA_re-assembly_contigs.fa_assembly.RAST.CDS.120_mRNA.

Subsystem: Alanine, aspartate and glutamate metabolism